Butirosin and neomycin biosynthesis in Salmonella enterica subsp. enterica serovar Typhimurium str. U288
Subsystem of Path2Models BMID000000142610, a genome-scale metabolic model of Salmonella enterica subsp. enterica serovar Typhimurium str. U288. It holds 3 reactions and 3 genes.
The model assigns no subsystems; reactions are grouped by the KEGG pathway of their KEGG reaction, so a group may be only a fragment of its pathway. Arrows are two-way because the pipeline did not curate directions.

1. ATP:D-glucose 6-phosphotransferase (MNXR2720_i), EC 2.7.1.1, 2.7.1.2
   H(+) + beta-D-glucose 6-phosphate(2-) + ADP <=> ATP + D-glucopyranose  (intracellular)
   Genes: STU288_08405
   KEGG R00299

2. FMNH2:NAD+ oxidoreductase (MNXR55427_i), EC 1.5.1.-, 1.5.1.29, 1.5.1.39, 1.5.1.41, 1.5.1.42
   2 H(+) + NADH(2-) + flavin mononucleotide <=> FMNH2 + NAD(+)  (intracellular)
   Genes: STU288_20060
   KEGG R05705

3. FMNH2:NADP+ oxidoreductase (MNXR55424_i), EC 1.5.1.-, 1.5.1.29, 1.5.1.38, 1.5.1.39
   2 H(+) + flavin mononucleotide + NADPH <=> FMNH2 + NADP(+)  (intracellular)
   Genes: STU288_20060 or MetaCyc_GH9O_4926_MONOMER
   KEGG R05706

Genes: STU288_08405, STU288_20060, MetaCyc_GH9O_4926_MONOMER